Pyrimidine catabolism in Escherichia coli str K 12 substr DH10B
Subsystem of AGORA2 Escherichia coli str K 12 substr DH10B, a genome-scale metabolic model of Escherichia coli str K 12 substr DH10B, version 2.01. It holds 10 reactions and 6 genes.

- dUTP + Water → dUMP + proton + Diphosphate in the cytosol. DUTP Diphosphatase (EC 3.6.1.-, 3.6.1.23, 3.6.1.9), encoded by ECDH10B_RS19455. Rhea 10251; KEGG R02100; MetaNetX MNXR97822.
- dUMP + Water → Deoxyuridine + hydrogenphosphate in the cytosol. 5-Nucleotidase (dUMP) (EC 3.1.3.5, 3.1.3.89), encoded by ECDH10B_RS02240 or ECDH10B_RS14790. Rhea 29358; KEGG R02102; MetaNetX MNXR102028.
- Water + UMP → hydrogenphosphate + Uridine in the cytosol. 5-Nucleotidase (UMP) (EC 3.1.3.5), encoded by ECDH10B_RS02240. Rhea 29362; KEGG R00963; MetaNetX MNXR102032.
- hydrogenphosphate + Uridine ⇌ alpha-D-Ribose 1-phosphate + uracil in the cytosol. Pyrimidine-Nucleoside Phosphorylase (Uracil) (EC 2.4.2.2, 2.4.2.3), encoded by ECDH10B_RS20460. Rhea 24391; KEGG R01876; MetaNetX MNXR103377.
- dCMP + Water → Deoxycytidine + hydrogenphosphate in the cytosol. 5-Nucleotidase (dCMP) (EC 3.1.3.5, 3.1.3.89), encoded by ECDH10B_RS02240. Rhea 29366; KEGG R01664; MetaNetX MNXR102033.
- Deoxycytidine + Water + proton → Deoxyuridine + Ammonium in the cytosol. Deoxycytidine Deaminase (EC 3.5.4.5), encoded by ECDH10B_RS11685. Rhea 13436; KEGG R02485; MetaNetX MNXR97207.
- CMP + Water → Cytidine + hydrogenphosphate in the cytosol. 5-Nucleotidase (CMP) (EC 3.1.3.5, 3.1.3.91), encoded by ECDH10B_RS02240. Rhea 29370; KEGG R00511; MetaNetX MNXR102034.
- Cytidine + Water + proton → Ammonium + Uridine in the cytosol. Cytidine Deaminase (EC 3.5.4.5), encoded by ECDH10B_RS11685. Rhea 16072; KEGG R01878; MetaNetX MNXR97039.
- dTMP + Water → hydrogenphosphate + Thymidine in the cytosol. 5-Nucleotidase (dTMP) (EC 3.1.3.35, 3.1.3.5, 3.1.3.89), encoded by ECDH10B_RS02240. Rhea 11083; KEGG R01569; MetaNetX MNXR102035.
- hydrogenphosphate + Thymidine ⇌ 2-Deoxy-D-ribose 1-phosphate + Thymine in the cytosol. Thymidine Phosphorylase (EC 2.4.2.2, 2.4.2.4), encoded by ECDH10B_RS23170. KEGG R01570; MetaNetX MNXR104887.